Alternate Carbon and Nitrogen source, Amines and Polyamines Metabolism in an organism or community that the file does not name
Subsystem of SRR9219873.asm1 (Gibbons-Lab/2021_microbiome_course_data), a genome-scale metabolic model of an organism or community that the file does not name. It holds 20 reactions and 13 genes.
The model file names no subsystems; reactions are grouped by the subsystem or pathway that their identifiers have in BiGG, VMH, KEGG or MetaCyc, so a group may be only a fragment of its pathway.

reaction | equation | compartment | EC | gene rule | PMID
Betaine-aldehyde dehydrogenase | Betaine aldehyde + H2O + Nicotinamide adenine dinucleotide phosphate -> Glycine betaine + 2 H+ + Nicotinamide adenine dinucleotide phosphate - reduced | cytosol | 1.2.1.8 | k141_120_40 | -
Glycine betaine demethylase | Glycine betaine + H2O + O2 -> N,N-Dimethylglycine + Formaldehyde + Hydrogen peroxide | cytosol | - | k141_46_46 | -
Dimethylglycine dehydrogenase | N,N-Dimethylglycine + H2O + Nicotinamide adenine dinucleotide <-> Formaldehyde + H+ + Nicotinamide adenine dinucleotide - reduced + Sarcosine | cytosol | - | k141_32_68 and k141_41_170 | -
Sarcosine oxidase  tetrahydrofolate dependent | O2 + Sarcosine + 5,6,7,8-Tetrahydrofolate -> Glycine + Hydrogen peroxide + 5,10-Methylenetetrahydrofolate | cytosol | - | k141_23_27 | -
Creatinase | Creatine cytosol + H2O -> Sarcosine + Urea | cytosol | - | k141_46_248 | -
Carnitine 3 dehydrogenase | L-Carnitine + Nicotinamide adenine dinucleotide -> 3 dehydrocarnitine + H+ + Nicotinamide adenine dinucleotide - reduced | cytosol | - | - | -
3 oxoacid CoA transferase  Succinyl CoA dehydrocarnitine | 3 dehydrocarnitine + Succinyl-CoA -> 3 dehydrocarnitine coenzyme A + Succinate | cytosol | - | k141_70_143 and k141_70_144 | -
Glycine betaine CoA C acetyltransferase | Coenzyme A + 3 dehydrocarnitine coenzyme A <-> Acetyl-CoA + Glycine betaine coenzyme A | cytosol | - | k141_46_326 | -
Glycine betaine CoA thioesterase | Glycine betaine coenzyme A + H2O -> Coenzyme A + Glycine betaine + H+ | cytosol | - | - | -
Gamma glutamyl delta amino valeric acid hydrolase | Gamma glutamyl gamma delta Aminovalerate acid + H2O -> 5-Aminopentanoate + L-Glutamate | cytosol | - | k141_37_136 | -
Gamma glutamyl cadaverine synthase | 1,5-Diaminopentane + ATP + L-Glutamate -> ADP + Gamma glutamyl cadaverine synthase + H+ + Phosphate | cytosol | - | k141_37_135 | -
Gamma glutamyl cadaverine oxidase | Gamma glutamyl cadaverine synthase + H2O + O2 -> Gamma glutamyl delta Aminopentanal + Hydrogen peroxide + Ammonium | cytosol | - | k141_37_139 | -
Gamma glutamyl delta aminovalerate dehydrogenase | Gamma glutamyl delta Aminopentanal + H2O + Nicotinamide adenine dinucleotide <-> Gamma glutamyl gamma delta Aminovalerate acid + 2 H+ + Nicotinamide adenine dinucleotide - reduced | cytosol | - | k141_37_138 | -
Gamma glutamyl diaminopropane synthase | 1 3 Diaminopropane + ATP + L-Glutamate -> ADP + Gamma glutamyl diaminopropane + H+ + Phosphate | cytosol | - | k141_37_135 | -
Gamma glutamyl diaminopropane oxidase | Gamma glutamyl diaminopropane + H2O + O2 -> Gamma glutamyl beta Aminopropion aldehyde + Hydrogen peroxide + Ammonium | cytosol | - | k141_37_139 | -
Gamma glutamyl beta aminopropionate dehydrogenase | Gamma glutamyl beta Aminopropion aldehyde + H2O + Nicotinamide adenine dinucleotide <-> Gamma glutamyl gamma beta Aminopropionate + 2 H+ + Nicotinamide adenine dinucleotide - reduced | cytosol | - | k141_37_138 | -
Gamma glutamyl beta aminopropionic acid hydrolase | Gamma glutamyl gamma beta Aminopropionate + H2O -> Beta-Alanine + L-Glutamate | cytosol | - | k141_37_136 | -
Gamma glutamyl spermidine synthase | ATP + L-Glutamate + Spermidine -> ADP + Gamma glutamyl spermidine + H+ + Phosphate | cytosol | - | k141_37_135 | -
Gamma glutamyl spermidine oxidase | Gamma glutamyl spermidine + H2O + O2 -> 1 3 Diaminopropane + Gamma-glutamyl-gamma-butyraldehyde + Hydrogen peroxide | cytosol | - | k141_37_139 | -
Gamma glutamyl gamma aminobutyric acid dehydrogenase | Gamma-glutamyl-gamma-butyraldehyde + H2O + Nicotinamide adenine dinucleotide <-> Gamma-glutamyl-gamma aminobutyric acid + 2 H+ + Nicotinamide adenine dinucleotide - reduced | cytosol | - | k141_37_138 | -